ecModel_batch_curated (Yeast-Species-GEMs, ec_yHMPu5000034710_Kluyveromyces_dobzhanskii_GEM): Glycerolipid metabolism (part 5 of 5)
Organism: an organism that the file does not name
540 reactions and 24 genes.

424. TAG lipase (1-18:0, 2-16:1, 3-18:0), lipid particle (No3)
   0.00015579 prot_A0A0A8KZ20 [cytoplasm] + pmet_r_3274 [lipid particle] → H+ [lipid particle] + stearate [lipid particle] + diglyceride (1-18:0, 2-16:1) [lipid particle]
   Genes: A0A0A8KZ20_9SACH

425. TAG lipase (1-18:0, 2-16:1, 3-18:1), lipid particle (arm)
   triglyceride (1-18:0, 2-16:1, 3-18:1) + H2O → pmet_r_3275  (lipid particle)
   Genes: A0A0A8LAC7_9SACH or A0A0A8KYY9_9SACH or A0A0A8KZ20_9SACH

426. TAG lipase (1-18:0, 2-16:1, 3-18:1), lipid particle (No1)
   0.00015579 prot_A0A0A8LAC7 [cytoplasm] + pmet_r_3275 [lipid particle] → H+ [lipid particle] + oleate [lipid particle] + diglyceride (1-18:0, 2-16:1) [lipid particle]
   Genes: A0A0A8LAC7_9SACH

427. TAG lipase (1-18:0, 2-16:1, 3-18:1), lipid particle (No2)
   0.00015579 prot_A0A0A8KYY9 [cytoplasm] + pmet_r_3275 [lipid particle] → H+ [lipid particle] + oleate [lipid particle] + diglyceride (1-18:0, 2-16:1) [lipid particle]
   Genes: A0A0A8KYY9_9SACH

428. TAG lipase (1-18:0, 2-16:1, 3-18:1), lipid particle (No3)
   0.00015579 prot_A0A0A8KZ20 [cytoplasm] + pmet_r_3275 [lipid particle] → H+ [lipid particle] + oleate [lipid particle] + diglyceride (1-18:0, 2-16:1) [lipid particle]
   Genes: A0A0A8KZ20_9SACH

429. TAG lipase (1-18:1, 2-16:1, 3-16:0), lipid particle (arm)
   triglyceride (1-18:1, 2-16:1, 3-16:0) + H2O → pmet_r_3276  (lipid particle)
   Genes: A0A0A8LAC7_9SACH or A0A0A8KYY9_9SACH or A0A0A8KZ20_9SACH

430. TAG lipase (1-18:1, 2-16:1, 3-16:0), lipid particle (No1)
   0.00015579 prot_A0A0A8LAC7 [cytoplasm] + pmet_r_3276 [lipid particle] → H+ [lipid particle] + palmitate [lipid particle] + diglyceride (1-18:1, 2-16:1) [lipid particle]
   Genes: A0A0A8LAC7_9SACH

431. DAG lipase (1-18:1, 2-16:1), lipid particle, EC 3.1.1.3
   diglyceride (1-18:1, 2-16:1) + H2O → H+ + palmitoleate + 1-monoglyceride (18:1)  (lipid particle)
   Genes: A0A0A8KZ20_9SACH

432. MAG lipase (1-18:1), lipid particle, EC 3.1.1.23
   H2O + 1-monoglyceride (18:1) → H+ + oleate + glycerol  (lipid particle)
   Genes: A0A0A8L279_9SACH

433. TAG lipase (1-18:1, 2-16:1, 3-16:0), lipid particle (No2)
   0.00015579 prot_A0A0A8KYY9 [cytoplasm] + pmet_r_3276 [lipid particle] → H+ [lipid particle] + palmitate [lipid particle] + diglyceride (1-18:1, 2-16:1) [lipid particle]
   Genes: A0A0A8KYY9_9SACH

434. TAG lipase (1-18:1, 2-16:1, 3-16:0), lipid particle (No3)
   0.00015579 prot_A0A0A8KZ20 [cytoplasm] + pmet_r_3276 [lipid particle] → H+ [lipid particle] + palmitate [lipid particle] + diglyceride (1-18:1, 2-16:1) [lipid particle]
   Genes: A0A0A8KZ20_9SACH

435. TAG lipase (1-18:1, 2-16:1, 3-16:1), lipid particle (arm)
   triglyceride (1-18:1, 2-16:1, 3-16:1) + H2O → pmet_r_3277  (lipid particle)
   Genes: A0A0A8LAC7_9SACH or A0A0A8KYY9_9SACH or A0A0A8KZ20_9SACH

436. TAG lipase (1-18:1, 2-16:1, 3-16:1), lipid particle (No1)
   0.00015579 prot_A0A0A8LAC7 [cytoplasm] + pmet_r_3277 [lipid particle] → H+ [lipid particle] + palmitoleate [lipid particle] + diglyceride (1-18:1, 2-16:1) [lipid particle]
   Genes: A0A0A8LAC7_9SACH

437. TAG lipase (1-18:1, 2-16:1, 3-16:1), lipid particle (No2)
   0.00015579 prot_A0A0A8KYY9 [cytoplasm] + pmet_r_3277 [lipid particle] → H+ [lipid particle] + palmitoleate [lipid particle] + diglyceride (1-18:1, 2-16:1) [lipid particle]
   Genes: A0A0A8KYY9_9SACH

438. TAG lipase (1-18:1, 2-16:1, 3-16:1), lipid particle (No3)
   0.00015579 prot_A0A0A8KZ20 [cytoplasm] + pmet_r_3277 [lipid particle] → H+ [lipid particle] + palmitoleate [lipid particle] + diglyceride (1-18:1, 2-16:1) [lipid particle]
   Genes: A0A0A8KZ20_9SACH

439. TAG lipase (1-18:1, 2-16:1, 3-18:0), lipid particle (arm)
   triglyceride (1-18:1, 2-16:1, 3-18:0) + H2O → pmet_r_3278  (lipid particle)
   Genes: A0A0A8LAC7_9SACH or A0A0A8KYY9_9SACH or A0A0A8KZ20_9SACH

440. TAG lipase (1-18:1, 2-16:1, 3-18:0), lipid particle (No1)
   0.00015579 prot_A0A0A8LAC7 [cytoplasm] + pmet_r_3278 [lipid particle] → H+ [lipid particle] + stearate [lipid particle] + diglyceride (1-18:1, 2-16:1) [lipid particle]
   Genes: A0A0A8LAC7_9SACH

441. TAG lipase (1-18:1, 2-16:1, 3-18:0), lipid particle (No2)
   0.00015579 prot_A0A0A8KYY9 [cytoplasm] + pmet_r_3278 [lipid particle] → H+ [lipid particle] + stearate [lipid particle] + diglyceride (1-18:1, 2-16:1) [lipid particle]
   Genes: A0A0A8KYY9_9SACH

442. TAG lipase (1-18:1, 2-16:1, 3-18:0), lipid particle (No3)
   0.00015579 prot_A0A0A8KZ20 [cytoplasm] + pmet_r_3278 [lipid particle] → H+ [lipid particle] + stearate [lipid particle] + diglyceride (1-18:1, 2-16:1) [lipid particle]
   Genes: A0A0A8KZ20_9SACH

443. TAG lipase (1-18:1, 2-16:1, 3-18:1), lipid particle (arm)
   triglyceride (1-18:1, 2-16:1, 3-18:1) + H2O → pmet_r_3279  (lipid particle)
   Genes: A0A0A8LAC7_9SACH or A0A0A8KYY9_9SACH or A0A0A8KZ20_9SACH

444. TAG lipase (1-18:1, 2-16:1, 3-18:1), lipid particle (No1)
   0.00015579 prot_A0A0A8LAC7 [cytoplasm] + pmet_r_3279 [lipid particle] → H+ [lipid particle] + oleate [lipid particle] + diglyceride (1-18:1, 2-16:1) [lipid particle]
   Genes: A0A0A8LAC7_9SACH

445. TAG lipase (1-18:1, 2-16:1, 3-18:1), lipid particle (No2)
   0.00015579 prot_A0A0A8KYY9 [cytoplasm] + pmet_r_3279 [lipid particle] → H+ [lipid particle] + oleate [lipid particle] + diglyceride (1-18:1, 2-16:1) [lipid particle]
   Genes: A0A0A8KYY9_9SACH

446. TAG lipase (1-18:1, 2-16:1, 3-18:1), lipid particle (No3)
   0.00015579 prot_A0A0A8KZ20 [cytoplasm] + pmet_r_3279 [lipid particle] → H+ [lipid particle] + oleate [lipid particle] + diglyceride (1-18:1, 2-16:1) [lipid particle]
   Genes: A0A0A8KZ20_9SACH

447. TAG lipase (1-16:0, 2-18:1, 3-16:0), lipid particle (arm)
   triglyceride (1-16:0, 2-18:1, 3-16:0) + H2O → pmet_r_3280  (lipid particle)
   Genes: A0A0A8LAC7_9SACH or A0A0A8KYY9_9SACH or A0A0A8KZ20_9SACH

448. TAG lipase (1-16:0, 2-18:1, 3-16:0), lipid particle (No1)
   0.00015579 prot_A0A0A8LAC7 [cytoplasm] + pmet_r_3280 [lipid particle] → H+ [lipid particle] + palmitate [lipid particle] + diglyceride (1-16:0, 2-18:1) [lipid particle]
   Genes: A0A0A8LAC7_9SACH

449. DAG lipase (1-16:0, 2-18:1), lipid particle, EC 3.1.1.3
   diglyceride (1-16:0, 2-18:1) + H2O → H+ + oleate + 1-monoglyceride (16:0)  (lipid particle)
   Genes: A0A0A8KZ20_9SACH

450. TAG lipase (1-16:0, 2-18:1, 3-16:0), lipid particle (No2)
   0.00015579 prot_A0A0A8KYY9 [cytoplasm] + pmet_r_3280 [lipid particle] → H+ [lipid particle] + palmitate [lipid particle] + diglyceride (1-16:0, 2-18:1) [lipid particle]
   Genes: A0A0A8KYY9_9SACH

451. TAG lipase (1-16:0, 2-18:1, 3-16:0), lipid particle (No3)
   0.00015579 prot_A0A0A8KZ20 [cytoplasm] + pmet_r_3280 [lipid particle] → H+ [lipid particle] + palmitate [lipid particle] + diglyceride (1-16:0, 2-18:1) [lipid particle]
   Genes: A0A0A8KZ20_9SACH

452. TAG lipase (1-16:0, 2-18:1, 3-16:1), lipid particle (arm)
   triglyceride (1-16:0, 2-18:1, 3-16:1) + H2O → pmet_r_3281  (lipid particle)
   Genes: A0A0A8LAC7_9SACH or A0A0A8KYY9_9SACH or A0A0A8KZ20_9SACH

453. TAG lipase (1-16:0, 2-18:1, 3-16:1), lipid particle (No1)
   0.00015579 prot_A0A0A8LAC7 [cytoplasm] + pmet_r_3281 [lipid particle] → H+ [lipid particle] + palmitoleate [lipid particle] + diglyceride (1-16:0, 2-18:1) [lipid particle]
   Genes: A0A0A8LAC7_9SACH

454. TAG lipase (1-16:0, 2-18:1, 3-16:1), lipid particle (No2)
   0.00015579 prot_A0A0A8KYY9 [cytoplasm] + pmet_r_3281 [lipid particle] → H+ [lipid particle] + palmitoleate [lipid particle] + diglyceride (1-16:0, 2-18:1) [lipid particle]
   Genes: A0A0A8KYY9_9SACH

455. TAG lipase (1-16:0, 2-18:1, 3-16:1), lipid particle (No3)
   0.00015579 prot_A0A0A8KZ20 [cytoplasm] + pmet_r_3281 [lipid particle] → H+ [lipid particle] + palmitoleate [lipid particle] + diglyceride (1-16:0, 2-18:1) [lipid particle]
   Genes: A0A0A8KZ20_9SACH

456. TAG lipase (1-16:0, 2-18:1, 3-18:0), lipid particle (arm)
   triglyceride (1-16:0, 2-18:1, 3-18:0) + H2O → pmet_r_3282  (lipid particle)
   Genes: A0A0A8LAC7_9SACH or A0A0A8KYY9_9SACH or A0A0A8KZ20_9SACH

457. TAG lipase (1-16:0, 2-18:1, 3-18:0), lipid particle (No1)
   0.00015579 prot_A0A0A8LAC7 [cytoplasm] + pmet_r_3282 [lipid particle] → H+ [lipid particle] + stearate [lipid particle] + diglyceride (1-16:0, 2-18:1) [lipid particle]
   Genes: A0A0A8LAC7_9SACH

458. TAG lipase (1-16:0, 2-18:1, 3-18:0), lipid particle (No2)
   0.00015579 prot_A0A0A8KYY9 [cytoplasm] + pmet_r_3282 [lipid particle] → H+ [lipid particle] + stearate [lipid particle] + diglyceride (1-16:0, 2-18:1) [lipid particle]
   Genes: A0A0A8KYY9_9SACH

459. TAG lipase (1-16:0, 2-18:1, 3-18:0), lipid particle (No3)
   0.00015579 prot_A0A0A8KZ20 [cytoplasm] + pmet_r_3282 [lipid particle] → H+ [lipid particle] + stearate [lipid particle] + diglyceride (1-16:0, 2-18:1) [lipid particle]
   Genes: A0A0A8KZ20_9SACH

460. TAG lipase (1-16:0, 2-18:1, 3-18:1), lipid particle (arm)
   triglyceride (1-16:0, 2-18:1, 3-18:1) + H2O → pmet_r_3283  (lipid particle)
   Genes: A0A0A8LAC7_9SACH or A0A0A8KYY9_9SACH or A0A0A8KZ20_9SACH

461. TAG lipase (1-16:0, 2-18:1, 3-18:1), lipid particle (No1)
   0.00015579 prot_A0A0A8LAC7 [cytoplasm] + pmet_r_3283 [lipid particle] → H+ [lipid particle] + oleate [lipid particle] + diglyceride (1-16:0, 2-18:1) [lipid particle]
   Genes: A0A0A8LAC7_9SACH

462. TAG lipase (1-16:0, 2-18:1, 3-18:1), lipid particle (No2)
   0.00015579 prot_A0A0A8KYY9 [cytoplasm] + pmet_r_3283 [lipid particle] → H+ [lipid particle] + oleate [lipid particle] + diglyceride (1-16:0, 2-18:1) [lipid particle]
   Genes: A0A0A8KYY9_9SACH

463. TAG lipase (1-16:0, 2-18:1, 3-18:1), lipid particle (No3)
   0.00015579 prot_A0A0A8KZ20 [cytoplasm] + pmet_r_3283 [lipid particle] → H+ [lipid particle] + oleate [lipid particle] + diglyceride (1-16:0, 2-18:1) [lipid particle]
   Genes: A0A0A8KZ20_9SACH

464. TAG lipase (1-16:1, 2-18:1, 3-16:0), lipid particle (arm)
   triglyceride (1-16:1, 2-18:1, 3-16:0) + H2O → pmet_r_3284  (lipid particle)
   Genes: A0A0A8LAC7_9SACH or A0A0A8KYY9_9SACH or A0A0A8KZ20_9SACH

465. TAG lipase (1-16:1, 2-18:1, 3-16:0), lipid particle (No1)
   0.00015579 prot_A0A0A8LAC7 [cytoplasm] + pmet_r_3284 [lipid particle] → H+ [lipid particle] + palmitate [lipid particle] + diglyceride (1-16:1, 2-18:1) [lipid particle]
   Genes: A0A0A8LAC7_9SACH

466. DAG lipase (1-16:1, 2-18:1), lipid particle, EC 3.1.1.3
   diglyceride (1-16:1, 2-18:1) + H2O → H+ + oleate + 1-monoglyceride (16:1)  (lipid particle)
   Genes: A0A0A8KZ20_9SACH

467. TAG lipase (1-16:1, 2-18:1, 3-16:0), lipid particle (No2)
   0.00015579 prot_A0A0A8KYY9 [cytoplasm] + pmet_r_3284 [lipid particle] → H+ [lipid particle] + palmitate [lipid particle] + diglyceride (1-16:1, 2-18:1) [lipid particle]
   Genes: A0A0A8KYY9_9SACH

468. TAG lipase (1-16:1, 2-18:1, 3-16:0), lipid particle (No3)
   0.00015579 prot_A0A0A8KZ20 [cytoplasm] + pmet_r_3284 [lipid particle] → H+ [lipid particle] + palmitate [lipid particle] + diglyceride (1-16:1, 2-18:1) [lipid particle]
   Genes: A0A0A8KZ20_9SACH

469. TAG lipase (1-16:1, 2-18:1, 3-16:1), lipid particle (arm)
   triglyceride (1-16:1, 2-18:1, 3-16:1) + H2O → pmet_r_3285  (lipid particle)
   Genes: A0A0A8LAC7_9SACH or A0A0A8KYY9_9SACH or A0A0A8KZ20_9SACH

470. TAG lipase (1-16:1, 2-18:1, 3-16:1), lipid particle (No1)
   0.00015579 prot_A0A0A8LAC7 [cytoplasm] + pmet_r_3285 [lipid particle] → H+ [lipid particle] + palmitoleate [lipid particle] + diglyceride (1-16:1, 2-18:1) [lipid particle]
   Genes: A0A0A8LAC7_9SACH

471. TAG lipase (1-16:1, 2-18:1, 3-16:1), lipid particle (No2)
   0.00015579 prot_A0A0A8KYY9 [cytoplasm] + pmet_r_3285 [lipid particle] → H+ [lipid particle] + palmitoleate [lipid particle] + diglyceride (1-16:1, 2-18:1) [lipid particle]
   Genes: A0A0A8KYY9_9SACH

472. TAG lipase (1-16:1, 2-18:1, 3-16:1), lipid particle (No3)
   0.00015579 prot_A0A0A8KZ20 [cytoplasm] + pmet_r_3285 [lipid particle] → H+ [lipid particle] + palmitoleate [lipid particle] + diglyceride (1-16:1, 2-18:1) [lipid particle]
   Genes: A0A0A8KZ20_9SACH

473. TAG lipase (1-16:1, 2-18:1, 3-18:0), lipid particle (arm)
   triglyceride (1-16:1, 2-18:1, 3-18:0) + H2O → pmet_r_3286  (lipid particle)
   Genes: A0A0A8LAC7_9SACH or A0A0A8KYY9_9SACH or A0A0A8KZ20_9SACH

474. TAG lipase (1-16:1, 2-18:1, 3-18:0), lipid particle (No1)
   0.00015579 prot_A0A0A8LAC7 [cytoplasm] + pmet_r_3286 [lipid particle] → H+ [lipid particle] + stearate [lipid particle] + diglyceride (1-16:1, 2-18:1) [lipid particle]
   Genes: A0A0A8LAC7_9SACH

475. TAG lipase (1-16:1, 2-18:1, 3-18:0), lipid particle (No2)
   0.00015579 prot_A0A0A8KYY9 [cytoplasm] + pmet_r_3286 [lipid particle] → H+ [lipid particle] + stearate [lipid particle] + diglyceride (1-16:1, 2-18:1) [lipid particle]
   Genes: A0A0A8KYY9_9SACH

476. TAG lipase (1-16:1, 2-18:1, 3-18:0), lipid particle (No3)
   0.00015579 prot_A0A0A8KZ20 [cytoplasm] + pmet_r_3286 [lipid particle] → H+ [lipid particle] + stearate [lipid particle] + diglyceride (1-16:1, 2-18:1) [lipid particle]
   Genes: A0A0A8KZ20_9SACH

477. TAG lipase (1-16:1, 2-18:1, 3-18:1), lipid particle (arm)
   triglyceride (1-16:1, 2-18:1, 3-18:1) + H2O → pmet_r_3287  (lipid particle)
   Genes: A0A0A8LAC7_9SACH or A0A0A8KYY9_9SACH or A0A0A8KZ20_9SACH

478. TAG lipase (1-16:1, 2-18:1, 3-18:1), lipid particle (No1)
   0.00015579 prot_A0A0A8LAC7 [cytoplasm] + pmet_r_3287 [lipid particle] → H+ [lipid particle] + oleate [lipid particle] + diglyceride (1-16:1, 2-18:1) [lipid particle]
   Genes: A0A0A8LAC7_9SACH

479. TAG lipase (1-16:1, 2-18:1, 3-18:1), lipid particle (No2)
   0.00015579 prot_A0A0A8KYY9 [cytoplasm] + pmet_r_3287 [lipid particle] → H+ [lipid particle] + oleate [lipid particle] + diglyceride (1-16:1, 2-18:1) [lipid particle]
   Genes: A0A0A8KYY9_9SACH

480. TAG lipase (1-16:1, 2-18:1, 3-18:1), lipid particle (No3)
   0.00015579 prot_A0A0A8KZ20 [cytoplasm] + pmet_r_3287 [lipid particle] → H+ [lipid particle] + oleate [lipid particle] + diglyceride (1-16:1, 2-18:1) [lipid particle]
   Genes: A0A0A8KZ20_9SACH

481. TAG lipase (1-18:0, 2-18:1, 3-16:0), lipid particle (arm)
   triglyceride (1-18:0, 2-18:1, 3-16:0) + H2O → pmet_r_3288  (lipid particle)
   Genes: A0A0A8LAC7_9SACH or A0A0A8KYY9_9SACH or A0A0A8KZ20_9SACH

482. TAG lipase (1-18:0, 2-18:1, 3-16:0), lipid particle (No1)
   0.00015579 prot_A0A0A8LAC7 [cytoplasm] + pmet_r_3288 [lipid particle] → H+ [lipid particle] + palmitate [lipid particle] + diglyceride (1-18:0, 2-18:1) [lipid particle]
   Genes: A0A0A8LAC7_9SACH

483. DAG lipase (1-18:0, 2-18:1), lipid particle, EC 3.1.1.3
   diglyceride (1-18:0, 2-18:1) + H2O → H+ + oleate + 1-monoglyceride (18:0)  (lipid particle)
   Genes: A0A0A8KZ20_9SACH

484. TAG lipase (1-18:0, 2-18:1, 3-16:0), lipid particle (No2)
   0.00015579 prot_A0A0A8KYY9 [cytoplasm] + pmet_r_3288 [lipid particle] → H+ [lipid particle] + palmitate [lipid particle] + diglyceride (1-18:0, 2-18:1) [lipid particle]
   Genes: A0A0A8KYY9_9SACH

485. TAG lipase (1-18:0, 2-18:1, 3-16:0), lipid particle (No3)
   0.00015579 prot_A0A0A8KZ20 [cytoplasm] + pmet_r_3288 [lipid particle] → H+ [lipid particle] + palmitate [lipid particle] + diglyceride (1-18:0, 2-18:1) [lipid particle]
   Genes: A0A0A8KZ20_9SACH

486. TAG lipase (1-18:0, 2-18:1, 3-16:1), lipid particle (arm)
   triglyceride (1-18:0, 2-18:1, 3-16:1) + H2O → pmet_r_3289  (lipid particle)
   Genes: A0A0A8LAC7_9SACH or A0A0A8KYY9_9SACH or A0A0A8KZ20_9SACH

487. TAG lipase (1-18:0, 2-18:1, 3-16:1), lipid particle (No1)
   0.00015579 prot_A0A0A8LAC7 [cytoplasm] + pmet_r_3289 [lipid particle] → H+ [lipid particle] + palmitoleate [lipid particle] + diglyceride (1-18:0, 2-18:1) [lipid particle]
   Genes: A0A0A8LAC7_9SACH

488. TAG lipase (1-18:0, 2-18:1, 3-16:1), lipid particle (No2)
   0.00015579 prot_A0A0A8KYY9 [cytoplasm] + pmet_r_3289 [lipid particle] → H+ [lipid particle] + palmitoleate [lipid particle] + diglyceride (1-18:0, 2-18:1) [lipid particle]
   Genes: A0A0A8KYY9_9SACH

489. TAG lipase (1-18:0, 2-18:1, 3-16:1), lipid particle (No3)
   0.00015579 prot_A0A0A8KZ20 [cytoplasm] + pmet_r_3289 [lipid particle] → H+ [lipid particle] + palmitoleate [lipid particle] + diglyceride (1-18:0, 2-18:1) [lipid particle]
   Genes: A0A0A8KZ20_9SACH

490. TAG lipase (1-18:0, 2-18:1, 3-18:0), lipid particle (arm)
   triglyceride (1-18:0, 2-18:1, 3-18:0) + H2O → pmet_r_3290  (lipid particle)
   Genes: A0A0A8LAC7_9SACH or A0A0A8KYY9_9SACH or A0A0A8KZ20_9SACH

491. TAG lipase (1-18:0, 2-18:1, 3-18:0), lipid particle (No1)
   0.00015579 prot_A0A0A8LAC7 [cytoplasm] + pmet_r_3290 [lipid particle] → H+ [lipid particle] + stearate [lipid particle] + diglyceride (1-18:0, 2-18:1) [lipid particle]
   Genes: A0A0A8LAC7_9SACH

492. TAG lipase (1-18:0, 2-18:1, 3-18:0), lipid particle (No2)
   0.00015579 prot_A0A0A8KYY9 [cytoplasm] + pmet_r_3290 [lipid particle] → H+ [lipid particle] + stearate [lipid particle] + diglyceride (1-18:0, 2-18:1) [lipid particle]
   Genes: A0A0A8KYY9_9SACH

493. TAG lipase (1-18:0, 2-18:1, 3-18:0), lipid particle (No3)
   0.00015579 prot_A0A0A8KZ20 [cytoplasm] + pmet_r_3290 [lipid particle] → H+ [lipid particle] + stearate [lipid particle] + diglyceride (1-18:0, 2-18:1) [lipid particle]
   Genes: A0A0A8KZ20_9SACH

494. TAG lipase (1-18:0, 2-18:1, 3-18:1), lipid particle (arm)
   triglyceride (1-18:0, 2-18:1, 3-18:1) + H2O → pmet_r_3291  (lipid particle)
   Genes: A0A0A8LAC7_9SACH or A0A0A8KYY9_9SACH or A0A0A8KZ20_9SACH

495. TAG lipase (1-18:0, 2-18:1, 3-18:1), lipid particle (No1)
   0.00015579 prot_A0A0A8LAC7 [cytoplasm] + pmet_r_3291 [lipid particle] → H+ [lipid particle] + oleate [lipid particle] + diglyceride (1-18:0, 2-18:1) [lipid particle]
   Genes: A0A0A8LAC7_9SACH

496. TAG lipase (1-18:0, 2-18:1, 3-18:1), lipid particle (No2)
   0.00015579 prot_A0A0A8KYY9 [cytoplasm] + pmet_r_3291 [lipid particle] → H+ [lipid particle] + oleate [lipid particle] + diglyceride (1-18:0, 2-18:1) [lipid particle]
   Genes: A0A0A8KYY9_9SACH

497. TAG lipase (1-18:0, 2-18:1, 3-18:1), lipid particle (No3)
   0.00015579 prot_A0A0A8KZ20 [cytoplasm] + pmet_r_3291 [lipid particle] → H+ [lipid particle] + oleate [lipid particle] + diglyceride (1-18:0, 2-18:1) [lipid particle]
   Genes: A0A0A8KZ20_9SACH

498. TAG lipase (1-18:1, 2-18:1, 3-16:0), lipid particle (arm)
   triglyceride (1-18:1, 2-18:1, 3-16:0) + H2O → pmet_r_3292  (lipid particle)
   Genes: A0A0A8LAC7_9SACH or A0A0A8KYY9_9SACH or A0A0A8KZ20_9SACH

499. TAG lipase (1-18:1, 2-18:1, 3-16:0), lipid particle (No1)
   0.00015579 prot_A0A0A8LAC7 [cytoplasm] + pmet_r_3292 [lipid particle] → H+ [lipid particle] + palmitate [lipid particle] + diglyceride (1-18:1, 2-18:1) [lipid particle]
   Genes: A0A0A8LAC7_9SACH

500. DAG lipase (1-18:1, 2-18:1), lipid particle, EC 3.1.1.3
   diglyceride (1-18:1, 2-18:1) + H2O → H+ + oleate + 1-monoglyceride (18:1)  (lipid particle)
   Genes: A0A0A8KZ20_9SACH

501. TAG lipase (1-18:1, 2-18:1, 3-16:0), lipid particle (No2)
   0.00015579 prot_A0A0A8KYY9 [cytoplasm] + pmet_r_3292 [lipid particle] → H+ [lipid particle] + palmitate [lipid particle] + diglyceride (1-18:1, 2-18:1) [lipid particle]
   Genes: A0A0A8KYY9_9SACH

502. TAG lipase (1-18:1, 2-18:1, 3-16:0), lipid particle (No3)
   0.00015579 prot_A0A0A8KZ20 [cytoplasm] + pmet_r_3292 [lipid particle] → H+ [lipid particle] + palmitate [lipid particle] + diglyceride (1-18:1, 2-18:1) [lipid particle]
   Genes: A0A0A8KZ20_9SACH

503. TAG lipase (1-18:1, 2-18:1, 3-16:1), lipid particle (arm)
   triglyceride (1-18:1, 2-18:1, 3-16:1) + H2O → pmet_r_3293  (lipid particle)
   Genes: A0A0A8LAC7_9SACH or A0A0A8KYY9_9SACH or A0A0A8KZ20_9SACH

504. TAG lipase (1-18:1, 2-18:1, 3-16:1), lipid particle (No1)
   0.00015579 prot_A0A0A8LAC7 [cytoplasm] + pmet_r_3293 [lipid particle] → H+ [lipid particle] + palmitoleate [lipid particle] + diglyceride (1-18:1, 2-18:1) [lipid particle]
   Genes: A0A0A8LAC7_9SACH

505. TAG lipase (1-18:1, 2-18:1, 3-16:1), lipid particle (No2)
   0.00015579 prot_A0A0A8KYY9 [cytoplasm] + pmet_r_3293 [lipid particle] → H+ [lipid particle] + palmitoleate [lipid particle] + diglyceride (1-18:1, 2-18:1) [lipid particle]
   Genes: A0A0A8KYY9_9SACH

506. TAG lipase (1-18:1, 2-18:1, 3-16:1), lipid particle (No3)
   0.00015579 prot_A0A0A8KZ20 [cytoplasm] + pmet_r_3293 [lipid particle] → H+ [lipid particle] + palmitoleate [lipid particle] + diglyceride (1-18:1, 2-18:1) [lipid particle]
   Genes: A0A0A8KZ20_9SACH

507. TAG lipase (1-18:1, 2-18:1, 3-18:0), lipid particle (arm)
   triglyceride (1-18:1, 2-18:1, 3-18:0) + H2O → pmet_r_3294  (lipid particle)
   Genes: A0A0A8LAC7_9SACH or A0A0A8KYY9_9SACH or A0A0A8KZ20_9SACH

508. TAG lipase (1-18:1, 2-18:1, 3-18:0), lipid particle (No1)
   0.00015579 prot_A0A0A8LAC7 [cytoplasm] + pmet_r_3294 [lipid particle] → H+ [lipid particle] + stearate [lipid particle] + diglyceride (1-18:1, 2-18:1) [lipid particle]
   Genes: A0A0A8LAC7_9SACH

509. TAG lipase (1-18:1, 2-18:1, 3-18:0), lipid particle (No2)
   0.00015579 prot_A0A0A8KYY9 [cytoplasm] + pmet_r_3294 [lipid particle] → H+ [lipid particle] + stearate [lipid particle] + diglyceride (1-18:1, 2-18:1) [lipid particle]
   Genes: A0A0A8KYY9_9SACH

510. TAG lipase (1-18:1, 2-18:1, 3-18:0), lipid particle (No3)
   0.00015579 prot_A0A0A8KZ20 [cytoplasm] + pmet_r_3294 [lipid particle] → H+ [lipid particle] + stearate [lipid particle] + diglyceride (1-18:1, 2-18:1) [lipid particle]
   Genes: A0A0A8KZ20_9SACH

511. TAG lipase (1-18:1, 2-18:1, 3-18:1), lipid particle (arm)
   triglyceride (1-18:1, 2-18:1, 3-18:1) + H2O → pmet_r_3295  (lipid particle)
   Genes: A0A0A8LAC7_9SACH or A0A0A8KYY9_9SACH or A0A0A8KZ20_9SACH

512. TAG lipase (1-18:1, 2-18:1, 3-18:1), lipid particle (No1)
   0.00015579 prot_A0A0A8LAC7 [cytoplasm] + pmet_r_3295 [lipid particle] → H+ [lipid particle] + oleate [lipid particle] + diglyceride (1-18:1, 2-18:1) [lipid particle]
   Genes: A0A0A8LAC7_9SACH

513. TAG lipase (1-18:1, 2-18:1, 3-18:1), lipid particle (No2)
   0.00015579 prot_A0A0A8KYY9 [cytoplasm] + pmet_r_3295 [lipid particle] → H+ [lipid particle] + oleate [lipid particle] + diglyceride (1-18:1, 2-18:1) [lipid particle]
   Genes: A0A0A8KYY9_9SACH

514. TAG lipase (1-18:1, 2-18:1, 3-18:1), lipid particle (No3)
   0.00015579 prot_A0A0A8KZ20 [cytoplasm] + pmet_r_3295 [lipid particle] → H+ [lipid particle] + oleate [lipid particle] + diglyceride (1-18:1, 2-18:1) [lipid particle]
   Genes: A0A0A8KZ20_9SACH

515. DAG lipase (1-16:0, 2-18:1), mitochondrion (No1)
   H2O [mitochondrion] + diglyceride (1-16:0, 2-18:1) [mitochondrion] + 2.8374e-07 prot_A0A0A8L3H6 [cytoplasm] → H+ [mitochondrion] + 1-monoglyceride (16:0) [mitochondrion] + oleate [mitochondrion]
   Genes: A0A0A8L3H6_9SACH

516. DAG lipase (1-16:1, 2-18:1), mitochondrion (No1)
   H2O [mitochondrion] + diglyceride (1-16:1, 2-18:1) [mitochondrion] + 2.8374e-07 prot_A0A0A8L3H6 [cytoplasm] → H+ [mitochondrion] + oleate [mitochondrion] + 1-monoglyceride (16:1) [mitochondrion]
   Genes: A0A0A8L3H6_9SACH

517. DAG lipase (1-18:0, 2-18:1), mitochondrion (No1)
   H2O [mitochondrion] + diglyceride (1-18:0, 2-18:1) [mitochondrion] + 2.8374e-07 prot_A0A0A8L3H6 [cytoplasm] → H+ [mitochondrion] + oleate [mitochondrion] + 1-monoglyceride (18:0) [mitochondrion]
   Genes: A0A0A8L3H6_9SACH

518. DAG lipase (1-18:1, 2-18:1), mitochondrion (No1)
   H2O [mitochondrion] + diglyceride (1-18:1, 2-18:1) [mitochondrion] + 2.8374e-07 prot_A0A0A8L3H6 [cytoplasm] → H+ [mitochondrion] + oleate [mitochondrion] + 1-monoglyceride (18:1) [mitochondrion]
   Genes: A0A0A8L3H6_9SACH

519. PC phospholipase A2 (1-16:0, 2-16:1), lipid particle (No1)
   H2O [lipid particle] + phosphatidylcholine (1-16:0, 2-16:1) [lipid particle] + 0.00015579 prot_A0A0A8KYY9 [cytoplasm] → H+ [lipid particle] + palmitoleate [lipid particle] + 1-acylglycerophosphocholine (16:0) [lipid particle]
   Genes: A0A0A8KYY9_9SACH

520. PC phospholipase A2 (1-16:1, 2-16:1), lipid particle (No1)
   H2O [lipid particle] + phosphatidylcholine (1-16:1, 2-16:1) [lipid particle] + 0.00015579 prot_A0A0A8KYY9 [cytoplasm] → H+ [lipid particle] + palmitoleate [lipid particle] + 1-acylglycerophosphocholine (16:1) [lipid particle]
   Genes: A0A0A8KYY9_9SACH

521. PC phospholipase A2 (1-18:0, 2-16:1), lipid particle (No1)
   H2O [lipid particle] + phosphatidylcholine (1-18:0, 2-16:1) [lipid particle] + 0.00015579 prot_A0A0A8KYY9 [cytoplasm] → H+ [lipid particle] + palmitoleate [lipid particle] + 1-acylglycerophosphocholine (18:0) [lipid particle]
   Genes: A0A0A8KYY9_9SACH

522. PC phospholipase A2 (1-18:1, 2-16:1), lipid particle (No1)
   H2O [lipid particle] + phosphatidylcholine (1-18:1, 2-16:1) [lipid particle] + 0.00015579 prot_A0A0A8KYY9 [cytoplasm] → H+ [lipid particle] + palmitoleate [lipid particle] + 1-acylglycerophosphocholine (18:1) [lipid particle]
   Genes: A0A0A8KYY9_9SACH

523. PC phospholipase A2 (1-16:0, 2-18:1), lipid particle (No1)
   H2O [lipid particle] + phosphatidylcholine (1-16:0, 2-18:1) [lipid particle] + 0.00015579 prot_A0A0A8KYY9 [cytoplasm] → H+ [lipid particle] + oleate [lipid particle] + 1-acylglycerophosphocholine (16:0) [lipid particle]
   Genes: A0A0A8KYY9_9SACH

524. PC phospholipase A2 (1-16:1, 2-18:1), lipid particle (No1)
   H2O [lipid particle] + phosphatidylcholine (1-16:1, 2-18:1) [lipid particle] + 0.00015579 prot_A0A0A8KYY9 [cytoplasm] → H+ [lipid particle] + oleate [lipid particle] + 1-acylglycerophosphocholine (16:1) [lipid particle]
   Genes: A0A0A8KYY9_9SACH

525. PC phospholipase A2 (1-18:0, 2-18:1), lipid particle (No1)
   H2O [lipid particle] + phosphatidylcholine (1-18:0, 2-18:1) [lipid particle] + 0.00015579 prot_A0A0A8KYY9 [cytoplasm] → H+ [lipid particle] + oleate [lipid particle] + 1-acylglycerophosphocholine (18:0) [lipid particle]
   Genes: A0A0A8KYY9_9SACH

526. PC phospholipase A2 (1-18:1, 2-18:1), lipid particle (No1)
   H2O [lipid particle] + phosphatidylcholine (1-18:1, 2-18:1) [lipid particle] + 0.00015579 prot_A0A0A8KYY9 [cytoplasm] → H+ [lipid particle] + oleate [lipid particle] + 1-acylglycerophosphocholine (18:1) [lipid particle]
   Genes: A0A0A8KYY9_9SACH

527. PE phospholipase A2 (1-16:0, 2-16:1), lipid particle (No1)
   H2O [lipid particle] + phosphatidylethanolamine (1-16:0, 2-16:1) [lipid particle] + 0.00015579 prot_A0A0A8KYY9 [cytoplasm] → H+ [lipid particle] + palmitoleate [lipid particle] + 1-acylglycerophosphoethanolamine (16:0) [lipid particle]
   Genes: A0A0A8KYY9_9SACH

528. lysoPE (1-16:0) oleoyl-CoA acyltransferase, lipid particle, EC 3.1.1.3
   oleoyl-CoA + 1-acylglycerophosphoethanolamine (16:0) → CoA + phosphatidylethanolamine (1-16:0, 2-18:1)  (lipid particle)
   Genes: A0A0A8KZ20_9SACH

529. PE phospholipase A2 (1-16:0, 2-18:1), lipid particle (No1)
   H2O [lipid particle] + phosphatidylethanolamine (1-16:0, 2-18:1) [lipid particle] + 0.00015579 prot_A0A0A8KYY9 [cytoplasm] → H+ [lipid particle] + oleate [lipid particle] + 1-acylglycerophosphoethanolamine (16:0) [lipid particle]
   Genes: A0A0A8KYY9_9SACH

530. PE phospholipase A2 (1-16:1, 2-16:1), lipid particle (No1)
   H2O [lipid particle] + phosphatidylethanolamine (1-16:1, 2-16:1) [lipid particle] + 0.00015579 prot_A0A0A8KYY9 [cytoplasm] → H+ [lipid particle] + palmitoleate [lipid particle] + 1-acylglycerophosphoethanolamine (16:1) [lipid particle]
   Genes: A0A0A8KYY9_9SACH

531. lysoPE (1-16:1) oleoyl-CoA acyltransferase, lipid particle, EC 3.1.1.3
   oleoyl-CoA + 1-acylglycerophosphoethanolamine (16:1) → CoA + phosphatidylethanolamine (1-16:1, 2-18:1)  (lipid particle)
   Genes: A0A0A8KZ20_9SACH

532. PE phospholipase A2 (1-16:1, 2-18:1), lipid particle (No1)
   H2O [lipid particle] + phosphatidylethanolamine (1-16:1, 2-18:1) [lipid particle] + 0.00015579 prot_A0A0A8KYY9 [cytoplasm] → H+ [lipid particle] + oleate [lipid particle] + 1-acylglycerophosphoethanolamine (16:1) [lipid particle]
   Genes: A0A0A8KYY9_9SACH

533. PE phospholipase A2 (1-18:0, 2-16:1), lipid particle (No1)
   H2O [lipid particle] + phosphatidylethanolamine (1-18:0, 2-16:1) [lipid particle] + 0.00015579 prot_A0A0A8KYY9 [cytoplasm] → H+ [lipid particle] + palmitoleate [lipid particle] + 1-acylglycerophosphoethanolamine (18:0) [lipid particle]
   Genes: A0A0A8KYY9_9SACH

534. lysoPE (1-18:0) oleoyl-CoA acyltransferase, lipid particle, EC 3.1.1.3
   oleoyl-CoA + 1-acylglycerophosphoethanolamine (18:0) → CoA + phosphatidylethanolamine (1-18:0, 2-18:1)  (lipid particle)
   Genes: A0A0A8KZ20_9SACH

535. PE phospholipase A2 (1-18:0, 2-18:1), lipid particle (No1)
   H2O [lipid particle] + phosphatidylethanolamine (1-18:0, 2-18:1) [lipid particle] + 0.00015579 prot_A0A0A8KYY9 [cytoplasm] → H+ [lipid particle] + oleate [lipid particle] + 1-acylglycerophosphoethanolamine (18:0) [lipid particle]
   Genes: A0A0A8KYY9_9SACH

536. PE phospholipase A2 (1-18:1, 2-16:1), lipid particle (No1)
   H2O [lipid particle] + phosphatidylethanolamine (1-18:1, 2-16:1) [lipid particle] + 0.00015579 prot_A0A0A8KYY9 [cytoplasm] → H+ [lipid particle] + palmitoleate [lipid particle] + 1-acylglycerophosphoethanolamine (18:1) [lipid particle]
   Genes: A0A0A8KYY9_9SACH

537. lysoPE (1-18:1) oleoyl-CoA acyltransferase, lipid particle, EC 3.1.1.3
   oleoyl-CoA + 1-acylglycerophosphoethanolamine (18:1) → CoA + phosphatidylethanolamine (1-18:1, 2-18:1)  (lipid particle)
   Genes: A0A0A8KZ20_9SACH

538. PE phospholipase A2 (1-18:1, 2-18:1), lipid particle (No1)
   H2O [lipid particle] + phosphatidylethanolamine (1-18:1, 2-18:1) [lipid particle] + 0.00015579 prot_A0A0A8KYY9 [cytoplasm] → H+ [lipid particle] + oleate [lipid particle] + 1-acylglycerophosphoethanolamine (18:1) [lipid particle]
   Genes: A0A0A8KYY9_9SACH

539. glycerol kinase, EC 2.7.1.30
   ATP + glycerol → ADP + glycerol 3-phosphate + H+  (cytoplasm)
   Genes: A0A0A8L4X9_9SACH

540. glycerol-3-phosphatase, EC 3.1.3.21
   glycerol 3-phosphate + H2O → glycerol + phosphate  (cytoplasm)
   Genes: A0A0A8L4R4_9SACH or A0A0A8L4G6_9SACH